Tepidimicrobiaceae_MAG_05_testmultiplegenomes (TheMEMOLab/SalmonMicrobialGenomeAtlas_SMGA): Histidine metabolism
Organism: an organism or community that the file does not name
4 reactions and 4 genes.

reaction | equation | compartment | EC | gene rule | PMID
Histidase | L-histidine → Ammonium + Urocanate | cytosol | - | Tepidimicrobiaceae_MAG_05__testmultiplegenomes.RAST.CDS.1564 | -
Urocanase | Water + Urocanate → 4-Imidazolone-5-propanoate | cytosol | 4.2.1.49 | Tepidimicrobiaceae_MAG_05__testmultiplegenomes.RAST.CDS.1565 | -
Imidazolonepropionase | 4-Imidazolone-5-propanoate + Water → N-Formimidoyl-L-glutamate + proton | cytosol | 3.5.2, 3.5.2.7 | Tepidimicrobiaceae_MAG_05__testmultiplegenomes.RAST.CDS.854 | -
Histidinol-phosphate aminotransferase (EC 2.6.1.9) | 2-Oxoglutarate + L-Histidinol phosphate ⇌ L-glutamate + 3-(Imidazol-4-yl)-2-oxopropyl phosphate | cytosol | 2.6.1.9 | Tepidimicrobiaceae_MAG_05__testmultiplegenomes.RAST.CDS.900 and Tepidimicrobiaceae_MAG_05__testmultiplegenomes.RAST.CDS.900 | -

Genes: Tepidimicrobiaceae_MAG_05__testmultiplegenomes.RAST.CDS.1564, Tepidimicrobiaceae_MAG_05__testmultiplegenomes.RAST.CDS.900, Tepidimicrobiaceae_MAG_05__testmultiplegenomes.RAST.CDS.854, Tepidimicrobiaceae_MAG_05__testmultiplegenomes.RAST.CDS.1565